KBase model GCF_000218625.1, a genome-scale metabolic model of Flexistipes sinusarabici DSM 4947: subsystems with one or two reactions
The model file names no subsystems; reactions are grouped by the subsystem or pathway that their identifiers have in BiGG, VMH, KEGG or MetaCyc, so a group may be only a fragment of its pathway.

Cysteine Metabolism
1. Sulfate adenyltransferase (rxn09240_c0)
   H2O + ATP + GTP + Sulfate <-> Phosphate + PPi + GDP + H+ + APS  (cytosol)
   Genes: FLEXSI_RS01535 and FLEXSI_RS01525
2. O3-acetyl-L-serine:thiosulfate 2-amino-2-carboxyethyltransferase (reducing, L-cysteine-forming) (rxn05733_c0), EC 2.5.1.47, 2.5.1.49
   H2S2O3 + O-Acetyl-L-serine + trdrd -> Acetate + H+ + Sulfite + L-Cysteine + trdox  (cytosol)
   Genes: FLEXSI_RS02895 and FLEXSI_RS03050

superpathway of (Kdo)2-lipid A biosynthesis
1. D-arabinose-5-phosphate aldose-ketose-isomerase (rxn01117_c0), EC 5.3.1.13
   D-Arabinose5-phosphate <-> D-Ribulose5-phosphate  (cytosol)
   Genes: FLEXSI_RS04940

(aminomethyl)phosphonate degradation
1. diphosphate phosphohydrolase (rxn00001_c0), EC 3.6.1.1
   H2O + PPi -> 2 Phosphate + H+  (cytosol)
   Genes: FLEXSI_RS02690

Taurine and hypotaurine metabolism
1. ATP:acetate phosphotransferase (rxn00225_c0), EC 2.7.2.1, 2.7.2.15
   ATP + Acetate <-> ADP + Acetylphosphate  (cytosol)
   Genes: FLEXSI_RS01175
2. acetyl-CoA:phosphate acetyltransferase (rxn00173_c0), EC 2.3.1.8
   Phosphate + Acetyl-CoA <-> CoA + Acetylphosphate  (cytosol)
   Genes: FLEXSI_RS01170

Transport, Vacuolar
1. H2Ot5 (rxn05319_c0)
   H2O [cytosol] -> H2O [extracellular space]

Inositol phosphate metabolism
1. 1D-myo-Inositol 1-phosphate phosphohydrolase (rxn00881_c0), EC 3.1.3.25
   H2O + Inositol 1-phosphate -> Phosphate + L-Inositol  (cytosol)
   Genes: FLEXSI_RS07720
2. 1D-myo-Inositol 4-phosphate phosphohydrolase (rxn00882_c0), EC 3.1.3.25
   H2O + Inositol 4-phosphate -> Phosphate + L-Inositol  (cytosol)
   Genes: FLEXSI_RS07720

Purine and Pyrimidine Biosynthesis
1. dihydroorotic acid (menaquinone-8) (rxn08336_c0), EC 1.3.3.1
   S-Dihydroorotate + Menaquinone 8 -> Orotate + Menaquinol 8  (cytosol)
   Genes: FLEXSI_RS06170 and FLEXSI_RS06165

Fatty Acid Degradation
1. (S)-3-Hydroxybutanoyl-CoA:NAD+ oxidoreductase (rxn01451_c0), EC 1.1.1.211, 1.1.1.35
   NAD + (S)-3-Hydroxybutyryl-CoA <-> NADH + H+ + Acetoacetyl-CoA  (cytosol)
   Genes: FLEXSI_RS01950
2. Acetyl-CoA:acetyl-CoA C-acetyltransferase (rxn00178_c0), EC 2.3.1.9
   2 Acetyl-CoA <-> CoA + Acetoacetyl-CoA  (cytosol)
   Genes: FLEXSI_RS01955 and FLEXSI_RS10465

poly(ribitol phosphate) wall teichoic acid biosynthesis I (B. subtilis)
1. UDP-N-acetyl-D-mannosamine:N-acetyl-beta-D-glucosaminyldiphosphoundecaprenol beta-1,4-N-acetylmannosaminyltransferase (rxn03852_c0), EC 2.4.1.187
   UDP-N-acetyl-D-mannosamine + Undecaprenyl diphospho N-acetyl-glucosamine <-> UDP + N-Acetyl-beta-D-mannosaminyl-1,4-N-acetyl-D- glucosaminyldiphosphoundecaprenol  (cytosol)
   Genes: FLEXSI_RS01725

Teichoic acid biosynthesis
1. trans-hexaprenyltranstransferase (rxn03891_c0), EC 2.5.1.-, 2.5.1.30
   Isopentenyldiphosphate + all-trans-Hexaprenyl diphosphate -> PPi + H+ + all-trans-Heptaprenyl diphosphate  (cytosol)
   Genes: FLEXSI_RS07200 or FLEXSI_RS07220

superpathway of phospholipid biosynthesis I (bacteria)
1. acyl-CoA:sn-glycerol-3-phosphate 1-O-acyltransferase (rxn10204_c0), EC 2.3.1.15
   Glycerol-3-phosphate + strcoa -> CoA + 1-octadecanoyl-sn-glycerol 3-phosphate  (cytosol)
   Genes: FLEXSI_RS00610 and FLEXSI_RS05295

Carbon fixation in photosynthetic organisms
1. Sedoheptulose 1,7-bisphosphate D-glyceraldehyde-3-phosphate-lyase (rxn01334_c0), EC 4.1.2.-, 4.1.2.13
   Sedoheptulose 1,7-bisphosphate <-> Glycerone-phosphate + D-Erythrose4-phosphate  (cytosol)
   Genes: FLEXSI_RS10680
2. D-Fructose 6-phosphate:D-glyceraldehyde-3-phosphate glycolaldehyde transferase (rxn00785_c0), EC 2.2.1.1
   D-fructose-6-phosphate + Glyceraldehyde3-phosphate <-> D-Xylulose5-phosphate + D-Erythrose4-phosphate  (cytosol)
   Genes: FLEXSI_RS06530

Peptidoglycan Metabolism
1. Undecaprenyl-diphospho-N-acetylmuramoyl-(N-acetylglucosamine)- (rxn03406_c0), EC 6.3.1.2
   ATP + NH3 + Undecaprenyl-diphospho-N-acetylmuramoyl-(N-acetylglucosamine)-L-alanyl-D-glutamyl-L-lysyl-D-alanyl-D-alanine -> ADP + Phosphate + H+ + Undecaprenyl-diphospho-N-acetylmuramoyl-(N-acetylglucosamine)-L-alanyl-D-glutaminyl-L-lysyl-D-alanyl-D-alanine  (cytosol)
   Genes: FLEXSI_RS03820 and FLEXSI_RS03565

Pentose and glucuronate interconversions
1. UTP:alpha-D-glucose-1-phosphate uridylyltransferase (rxn00213_c0), EC 2.7.7.9
   UTP + Glucose-1-phosphate <-> PPi + UDP-glucose  (cytosol)
   Genes: FLEXSI_RS09620

Galactose metabolism
1. ATP:D-tagatose-6-phosphate 1-phosphotransferase (rxn02314_c0), EC 2.7.1.11, 2.7.1.144, 2.7.1.56
   ATP + D-Tagatose 6-phosphate <-> ADP + H+ + D-Tagatose 1,6-biphosphate  (cytosol)
   Genes: FLEXSI_RS05475
2. UDPglucose 4-epimerase (rxn00214_c0), EC 5.1.3.2
   UDP-glucose <-> UDP-galactose  (cytosol)
   Genes: FLEXSI_RS01935

superpathway of chorismate metabolism
1. GTP 7,8-8,9-dihydrolase (rxn00299_c0), EC 3.5.4.16
   H2O + GTP -> Formate + H+ + 7,8-Dihydroneopterin 3'-triphosphate  (cytosol)
   Genes: FLEXSI_RS11760 or FLEXSI_RS03170
2. 1,4-dihydroxy-2-naphthoate octaprenyltransferase (rxn08333_c0), EC 2.5.1.74
   1-4-Dihydroxy-2-naphthoate + Farnesylfarnesylgeraniol -> CO2 + PPi + 2-Demethylmenaquinol 8  (cytosol)

Citric Acid Cycle
1. fumarate reductase (rxn08527_c0), EC 1.3.99.1
   Fumarate + Menaquinol 8 <-> Succinate + Menaquinone 8  (cytosol)
   Genes: FLEXSI_RS03490 or FLEXSI_RS03500 or (FLEXSI_RS03490 and FLEXSI_RS03485)
2. fumarate reductase (rxn08528_c0), EC 1.3.99.1
   Fumarate + 2-Demethylmenaquinol 8 <-> Succinate + 2-Demethylmenaquinone 8  (cytosol)
   Genes: FLEXSI_RS03490 or FLEXSI_RS03500 or (FLEXSI_RS03490 and FLEXSI_RS03485)

Oxidoreduction of electron transfer metabolites
1. NADH dehydrogenase (ubiquinone-8 & 3.5 protons) (rxn10122_c0), EC 1.6.5.3
   NADH [cytosol] + 4.5 H+ [cytosol] + Ubiquinone-8 [cytosol] <-> NAD [cytosol] + 3.5 H+ [extracellular space] + Ubiquinol-8 [cytosol]
   Genes: FLEXSI_RS01005 and FLEXSI_RS01015 and FLEXSI_RS00995 and FLEXSI_RS01020 and FLEXSI_RS00975 and FLEXSI_RS01030 and FLEXSI_RS01000 and FLEXSI_RS01010 and FLEXSI_RS01040 and FLEXSI_RS01035 and FLEXSI_RS00980 and FLEXSI_RS01025 and FLEXSI_RS00985 and FLEXSI_RS00990

rubber biosynthesis
1. Farnesyl diphosphate:Isopentenyl diphosphate farnesyl cistransferase (rxn03843_c0), EC 2.5.1.-
   Isopentenyldiphosphate + Farnesyldiphosphate -> PPi + H+ + trans,trans,cis-Geranylgeranyl diphosphate  (cytosol)
   Genes: FLEXSI_RS00090

Glutathione metabolism
1. L-cysteinylglycine dipeptidase (rxn00650_c0), EC 3.4.11.1, 3.4.11.2, 3.4.11.23
   H2O + Cys-Gly <-> Glycine + L-Cysteine  (cytosol)
   Genes: FLEXSI_RS02415 or FLEXSI_RS11145 or FLEXSI_RS09255 or FLEXSI_RS07580
2. glutathione gamma-glutamylaminopeptidase (rxn00350_c0), EC 2.3.2.2, 3.4.19.13
   L-Glutamate + Cys-Gly -> H2O + GSH  (cytosol)

Phenylalanine metabolism
1. (S)-3-hydroxyacyl-CoA:NAD+ oxidoreductase (rxn04750_c0), EC 1.1.1.157, 1.1.1.35
   NAD + 4 H+ + (3S)-3-Hydroxyadipyl-CoA <-> NADH + 3-Oxoadipyl-CoA  (cytosol)
   Genes: FLEXSI_RS01950
2. L-Phenylalanine:2-oxoglutarate aminotransferase (rxn00493_c0), EC 2.6.1.1, 2.6.1.5, 2.6.1.57
   2-Oxoglutarate + L-Phenylalanine <-> L-Glutamate + Phenylpyruvate  (cytosol)
   Genes: FLEXSI_RS09355

ATP biosynthesis
1. F(1)-ATPase (rxn10042_c0), EC 3.6.3.14, 7.1.2.2
   ADP [cytosol] + Phosphate [cytosol] + 4 H+ [extracellular space] <-> H2O [cytosol] + ATP [cytosol] + 3 H+ [cytosol]
   Genes: FLEXSI_RS08610 and FLEXSI_RS08590 and FLEXSI_RS08595 and FLEXSI_RS08600 and FLEXSI_RS08605 and FLEXSI_RS02490

D-Alanine metabolism
1. alanine racemase (rxn00283_c0), EC 5.1.1.1
   L-Alanine <-> D-Alanine  (cytosol)
   Genes: FLEXSI_RS07840
2. D-AlanineD-Alanine ligase (ADP-forming) (rxn00851_c0), EC 6.3.2.4
   ATP + 2 D-Alanine -> ADP + Phosphate + H+ + Ala-Ala  (cytosol)

Butanoate metabolism
1. Acetoacetate:CoA ligase (AMP-forming) (rxn00988_c0), EC 6.2.1.16
   ATP + CoA + Acetoacetate -> PPi + AMP + H+ + Acetoacetyl-CoA  (cytosol)
   Genes: FLEXSI_RS10100 and FLEXSI_RS03810 and FLEXSI_RS06300 and FLEXSI_RS07230 and FLEXSI_RS01945

Synthesis and degradation of ketone bodies
1. (R)-3-Hydroxybutanoate:NAD+ oxidoreductase (rxn00992_c0), EC 1.1.1.30
   NAD + (R)-3-Hydroxybutanoate <-> NADH + H+ + Acetoacetate  (cytosol)
   Genes: FLEXSI_RS10475
2. succinyl-CoA:acetoacetate CoA-transferase (rxn00290_c0), EC 2.8.3.5
   Succinyl-CoA + Acetoacetate <-> Succinate + Acetoacetyl-CoA  (cytosol)
   Genes: FLEXSI_RS10470

ophiobolin F biosynthesis
1. geranylgeranyl-diphosphate:isopentenyl-diphosphate transtransferase (rxn05287_c0), EC 2.5.1.81
   Isopentenyldiphosphate + Geranylgeranyl diphosphate -> PPi + H+ + pendp  (cytosol)
   Genes: FLEXSI_RS07200 or FLEXSI_RS07220

enterobacterial common antigen biosynthesis
1. UDP-N-acetyl-D-glucosamine:undecaprenyl-phosphate N-acetyl-D-glucosamine phosphotransferase (rxn08040_c0), EC 2.7.8.33
   UDP-N-acetylglucosamine + Undecaprenylphosphate <-> UMP + Undecaprenyl diphospho N-acetyl-glucosamine  (cytosol)
   Genes: FLEXSI_RS09760

aerobic respiration I (cytochrome c)
1. fumarate reductase complex (i.e. FRD, involved in anaerobic respiration, repressed in aerobic respiration) (rxn09272_c0), EC 1.3.5.1, 1.3.99.1
   Succinate + Ubiquinone-8 <-> Fumarate + Ubiquinol-8  (cytosol)
   Genes: FLEXSI_RS03490 or FLEXSI_RS03500 or (FLEXSI_RS03490 and FLEXSI_RS03485)

Quinone Biosynthesis
1. PPTT (rxn03892_c0), EC 2.5.1.-, 2.5.1.33
   Isopentenyldiphosphate + pendp -> PPi + H+ + all-trans-Hexaprenyl diphosphate  (cytosol)
   Genes: FLEXSI_RS07200 or FLEXSI_RS07220

Selenocompound metabolism
1. ATP:selenide, water phosphotransferase (rxn02569_c0), EC 2.7.9.3
   H2O + ATP + Selenide <-> Phosphate + AMP + 2 H+ + Selenophosphate  (cytosol)
   Genes: FLEXSI_RS10375

Transport, extracellular
1. phosphate transport in/out via three Na+ symporter (rxn05313_c0), EC 2.A.58.-.-
   Phosphate [extracellular space] + 3 Na+ [extracellular space] <-> Phosphate [cytosol] + 3 Na+ [cytosol]
   Genes: FLEXSI_RS06095
2. calcium transport in/out via proton antiporter (rxn05514_c0), EC 2.A.19.-.-
   Ca2+ [extracellular space] + H+ [cytosol] -> Ca2+ [cytosol] + H+ [extracellular space]

long-chain fatty acid activation
1. acyl-coenzyme A ligase (rxn09449_c0), EC 6.2.1.3
   ATP + CoA + ocdca -> PPi + AMP + H+ + strcoa  (cytosol)
   Genes: FLEXSI_RS10100 and FLEXSI_RS06300 and FLEXSI_RS07230 and FLEXSI_RS01945 and FLEXSI_RS03810
2. acyl-coenzyme A ligase (rxn05736_c0), EC 6.2.1.3
   ATP + CoA + Myristic acid -> PPi + AMP + H+ + Myristoyl-CoA  (cytosol)
   Genes: FLEXSI_RS10100 and FLEXSI_RS06300 and FLEXSI_RS07230 and FLEXSI_RS01945 and FLEXSI_RS03810

Valine, leucine, and isoleucine metabolism
1. 3-Hydroxy-2-methylpropanoate:NAD+ oxidoreductase (rxn01480_c0), EC 1.1.1.31
   NAD + 3-Hydroxyisobutyrate <-> NADH + H+ + 3-Oxo-2-methylpropanoate  (cytosol)
   Genes: FLEXSI_RS02000 or FLEXSI_RS01950
2. 3-isopropylmalate dehydrogenase (rxn13022_c0)
   NAD + 2-Isopropylmalate -> NADH + CO2 + 4MOP  (cytosol)

Central Metabolism
1. 2-oxoglutarate synthase (rev) (rxn05939_c0), EC 1.2.7.3
   CO2 + H+ + Succinyl-CoA + Reducedferredoxin <-> CoA + 2-Oxoglutarate + Oxidizedferredoxin  (cytosol)
   Genes: (FLEXSI_RS00150 and FLEXSI_RS04455 and FLEXSI_RS03465) or (FLEXSI_RS03475 and FLEXSI_RS00160) or (FLEXSI_RS04460 and FLEXSI_RS00155 and FLEXSI_RS03470) or FLEXSI_RS00145

Carbon fixation pathways in prokaryotes
1. Succinate:(acceptor) oxidoreductase (rxn00288_c0), EC 1.3.99.1
   Fumarate + FADH2 -> FAD + Succinate + H+  (cytosol)
   Genes: FLEXSI_RS03500 or (FLEXSI_RS03490 and FLEXSI_RS03485)

Starch and sucrose metabolism
1. sucrose:phosphate alpha-D-glucosyltransferase (rxn00577_c0), EC 2.4.1.7
   Phosphate + Sucrose <-> D-Fructose + Glucose-1-phosphate  (cytosol)
   Genes: FLEXSI_RS08355

Channel-type facilitator
1. potassium transport out via proton antiport (rxn05596_c0), EC 2.A.37.-.-
   H+ [extracellular space] + K+ [cytosol] <-> H+ [cytosol] + K+ [extracellular space]
   Genes: FLEXSI_RS08435 or FLEXSI_RS08430

Nucleotide Metabolism
1. adenylate kinase (Inorganic triphosphate) (rxn10052_c0)
   AMP + Triphosphate <-> ADP + PPi  (cytosol)
   Genes: FLEXSI_RS02410

Aminobenzoate degradation
1. 4-Nitrophenyl phosphate phosphohydrolase (rxn02166_c0), EC 3.1.3.1, 3.1.3.2, 3.1.3.41
   H2O + 4-Nitrophenyl phosphate -> Phosphate + PNP  (cytosol)
   Genes: FLEXSI_RS12305 and FLEXSI_RS12300

superpathway of histidine, purine, and pyrimidine biosynthesis
1. (S)-dihydroorotate:quinone oxidoreductase (rxn08335_c0), EC 1.3.3.1, 1.3.5.2
   S-Dihydroorotate + Ubiquinone-8 -> Orotate + Ubiquinol-8  (cytosol)
   Genes: FLEXSI_RS06170 and FLEXSI_RS06165

sedoheptulose bisphosphate bypass
1. ATP:Sedoheptulose 7-phosphate 1-phosphotransferase (rxn01343_c0), EC 2.7.1.11
   ATP + Sedoheptulose7-phosphate <-> ADP + H+ + Sedoheptulose 1,7-bisphosphate  (cytosol)
   Genes: FLEXSI_RS05475

Fatty acid activation
1. fatty-acid--CoA ligase (octadecenoate) (rxn09448_c0)
   ATP + CoA + octadecenoate -> PPi + AMP + Octadecenoyl-CoA  (cytosol)
   Genes: FLEXSI_RS10100 and FLEXSI_RS06300 and FLEXSI_RS07230 and FLEXSI_RS01945 and FLEXSI_RS03810

Benzoate degradation
1. 4-oxalocrotonate tautomerase (rxn02788_c0), EC 5.3.2.-, 5.3.2.6
   2-Hydroxymuconate -> 4-Oxalocrotonate  (cytosol)
   Genes: FLEXSI_RS01595 and FLEXSI_RS08670

Fatty acid synthesis
1. b-ketoacyl synthetase (n-C16:1) (rxn10036_c0)
   13 NADPH + Acetyl-CoA + 19 H+ + 7 Malonyl-CoA -> 6 H2O + 13 NADP + 8 CoA + 7 CO2 + hexadecenoate  (cytosol)
2. Fatty acid biosynthesis (n-C18:0) (rxn10954_c0)
   16 NADPH + 15 H+ + Acetoacetyl-ACP + 7 Malonyl-acyl-carrierprotein- -> 8 H2O + 16 NADP + 7 CO2 + 7 ACP + Octadecanoyl-ACP  (cytosol)

Lipids
1. b-ketoacyl synthetase (n-C14:0) (rxn05744_c0)
   12 NADPH + Acetyl-CoA + 17 H+ + 6 Malonyl-CoA -> 5 H2O + 12 NADP + 7 CoA + 6 CO2 + Myristic acid  (cytosol)

L-lysine biosynthesis I
1. L-Aspartate-4-semialdehyde hydro-lyase (adding pyruvate and cyclizing) (rxn01644_c0), EC 4.2.1.52
   Pyruvate + L-Aspartate4-semialdehyde -> 2 H2O + H+ + Dihydrodipicolinate  (cytosol)

Lipid A-core biosynthesis (E. coli K-12)
1. heptosyltransferase I (LPS core synthesis) (rxn08710_c0), EC 2.4.-.-
   3 H+ + kdo2-lipid a + ADP-L-glycero-D-manno-heptose -> ADP + heptosyl-kdo2-lipidA  (cytosol)
2. heptosyltransferase II (LPS core synthesis) (rxn08711_c0), EC 2.-.-.-
   ADP-L-glycero-D-manno-heptose + heptosyl-kdo2-lipidA -> ADP + heptosyl-heptosyl-kdo2-lipidA  (cytosol)

Threonine and Lysine Metabolism
1. diaminopimelate dehydrogenase (rxn10484_c0)
   NADPH + NH3 + 2 H+ + tetrahydrodipicolinate -> NADP + meso-2,6-Diaminopimelate  (cytosol)

Sulfur metabolism
1. AMP,sulfite:thioredoxin-disulfide oxidoreductase(adenosine-5'-phosphosulfate-forming) (rxn05256_c0), EC 1.8.4.10
   APS + trdrd -> AMP + H+ + Sulfite + trdox  (cytosol)

L-leucine degradation I
1. 4-methyl-2-oxopentanoate:NAD+ oxidoreductase (CoA-mehtylpropanoylating) (rxn01207_c0), EC 1.2.1.25
   NAD + CoA + 4MOP -> NADH + CO2 + Isovaleryl-CoA  (cytosol)

Fatty Acid Metabolism
1. Fatty acid oxidation (n-C16:1) (rxn10663_c0)
   7 H2O + ATP + 7 NAD + 8 CoA + 6 FAD + hexadecenoate -> 7 NADH + PPi + AMP + 8 Acetyl-CoA + 2 H+ + 6 FADH2  (cytosol)